Model Exported from COBRA Toolbox (emilpaulitz/PCM): Alanine, aspartate and glutamate metabolism
Organism: Arabidopsis thaliana
21 reactions and 36 genes.

- adenylo-succinate => Adenosine 5-monophosphate + Fumarate in the chloroplast. N6-(1,2-dicarboxyethyl)AMP AMP-lyase (fumarate-forming) (EC 4.3.2.2), no gene assigned.
- N-(L-Arginino)succinate <=> L-Arginine + 2 H+, proton + Fumarate in the chloroplast. 2-(Nomega-L-arginino)succinate arginine-lyase (fumarate-forming) (EC 4.3.2.1), encoded by EPI10_001617.
- NADH + alpha-Ketoglutarate, 2-Oxoglutarate + Glutamine + H+, proton => NAD+ + 2 Glutamate in the chloroplast. L-glutamate:NAD+ oxidoreductase (transaminating) (EC 1.4.1.14), encoded by lcl_SMMG02000009.1_prot_KAA3459926.1_285.
- alpha-Ketoglutarate, 2-Oxoglutarate + L-Alanine <=> Pyruvate + Glutamate in the chloroplast. L-alanine:2-oxoglutarate aminotransferase (EC 2.6.1.2), encoded by lcl_SMMG02000002.1_prot_KAA3485704.1_1286 or lcl_SMMG02000003.1_prot_KAA3479162.1_526.
- Oxaloacetate + L-Alanine <=> Pyruvate + Aspartate in the chloroplast. Asp aminotransferase (EC 2.6.1.12), encoded by lcl_SMMG02000004.1_prot_KAA3477713.1_906 or lcl_SMMG02000010.1_prot_KAA3458001.1_1633 or lcl_SMMG02000010.1_prot_KAA3458002.1_1632.
- alpha-Ketoglutarate, 2-Oxoglutarate + Aspartate <=> Glutamate + Oxaloacetate in the chloroplast. L-Aspartate:2-oxoglutarate aminotransferase (EC 2.6.1.1), encoded by EPI10_009991 or lcl_SMMG02000004.1_prot_KAA3477713.1_906.
- Diphosphate, Pyrophosphate + Glutamate + 5-phospho-beta-D-ribosylaminium <=> H2O, water + Glutamine + 5-Phosphoribosyl 1-pyrophosphate in the chloroplast. 5-phosphoribosylamine:diphosphate phospho-alpha-D-ribosyltransferase (glutamate-amidating) (EC 2.4.2.14), encoded by EPI10_004553 or lcl_SMMG02000002.1_prot_KAA3482296.1_175.
- H2O, water + Glutamine => Ammonia + Glutamate in the chloroplast. L-glutamine amidohydrolase (EC 1.4.7.1, 2.6.1.85, 6.3.4.2, 6.3.5.5), encoded by lcl_SMMG02000007.1_prot_KAA3465242.1_2954 or lcl_SMMG02000009.1_prot_KAA3459926.1_285.
- H2O, water + NADP+ + Glutamate <=> NADPH + Ammonia + alpha-Ketoglutarate, 2-Oxoglutarate + H+, proton in the chloroplast. L-glutamate:NADP+ oxidoreductase (deaminating) (EC 1.4.1.13, 1.4.1.3, 1.4.1.4), encoded by P28998. Imported from aragem model, gpr from Uniprot
- NADPH + alpha-Ketoglutarate, 2-Oxoglutarate + Glutamine + H+, proton => NADP+ + 2 Glutamate in the chloroplast. L-glutamate:NADP+ oxidoreductase (transaminating) (EC 1.4.1.13), encoded by lcl_SMMG02000009.1_prot_KAA3459926.1_285.
- H2O, water + NAD+ + Glutamate <=> NADH + Ammonia + alpha-Ketoglutarate, 2-Oxoglutarate + H+, proton in the chloroplast. L-glutamate:NAD+ oxidoreductase (deaminating) (EC 1.4.1.14, 1.4.1.2, 1.4.1.3), encoded by GLT1 [At5g53460]. Imported from aragem model, gpr from Uniprot
- alpha-Ketoglutarate, 2-Oxoglutarate + H+, proton + 4-Aminobutanoate <=> Glutamate + Succinate semialdehyde in the chloroplast. 4-aminobutanoate:2-oxoglutarate aminotransferase (EC 2.6.1.19), encoded by Potri.016G018500 or Potri.006G020900. Evidence and GPR from Uniprot or BRENDA
- Glutamate + H+, proton => CO2, carbon dioxide + 4-Aminobutanoate in the chloroplast. L-glutamate 1-carboxy-lyase (4-aminobutanoate-forming) (EC 4.1.1.15), encoded by Potri.T059300 or Potri.010G100500 or Potri.T059200 or Potri.008G141100 or Potri.004G075300 or Potri.004G075200 or Potri.012G039000. Evidence and GPR from Uniprot or BRENDA
- H2O, water + 2 Adenosine 5-triphosphate + CO2, carbon dioxide + Ammonia => 2 Adenosine 5-diphosphate + Orthophosphate + 3 H+, proton + Carbamoyl phosphate in the chloroplast. carbon-dioxide:ammonia ligase (ADP-forming,carbamate-phosphorylating) (EC 6.3.4.16), encoded by CARB [At1g29900]. Imported from aragem model, gpr from Uniprot
- H2O, water + NAD+ + Succinate semialdehyde => NADH + H+, proton + Succinate in the chloroplast. succinate-semialdehyde:NAD+ oxidoreductase (EC 1.2.1.16, 1.2.1.24), encoded by Potri.016G102000 or Potri.010G174000 or Potri.008G081900. Evidence and GPR from Uniprot or BRENDA
- 2 H2O, water + NAD+ + (S)-1-pyrroline-5-carboxylate => NADH + Glutamate + H+, proton in the chloroplast. (S)-1-pyrroline-5-carboxylate:NAD+ oxidoreductase (EC 1.2.1.88), encoded by lcl_SMMG02000011.1_prot_KAA3456962.1_697.
- H2O, water + Adenosine 5-triphosphate + Aspartate + Glutamine => Diphosphate, Pyrophosphate + Adenosine 5-monophosphate + Glutamate + H+, proton + L-Asparagine in the chloroplast. L-aspartate:L-glutamine amido-ligase (AMP-forming) (EC 6.3.5.4), no gene assigned.
- H2O, water + L-Asparagine => Ammonia + Aspartate in the chloroplast. L-asparagine amidohydrolase (EC 3.5.1.1, 3.5.1.38, 3.5.5.4), encoded by Potri.004G199600 or Potri.006G207700 or Potri.009G161001 or Potri.016G074200 or Potri.002G122900 or Potri.014G080600 or Potri.012G063400 or Potri.014G022900. Evidence and GPR from Uniprot or BRENDA
- Adenosine 5-triphosphate + Aspartate + L-Citrulline => Diphosphate, Pyrophosphate + Adenosine 5-monophosphate + N-(L-Arginino)succinate in the chloroplast. L-Citrulline:L-aspartate ligase (AMP-forming) (EC 6.3.4.5), no gene assigned.
- H2O, water + 2-Oxoglutaramate => Ammonia + alpha-Ketoglutarate, 2-Oxoglutarate + H+, proton in the chloroplast. 2-oxoglutaramate amidohydrolase (EC 3.5.1.111, 3.5.1.3), encoded by AT5G12040 [At5g12040]. Imported from aragem model, gpr from Uniprot
- H2O, water + 2-Oxosuccinamate => Ammonia + Oxaloacetate + H+, proton in the chloroplast. 2-oxosuccinamate amidohydrolase (EC 3.5.1.3), encoded by AT5G12040 [At5g12040]. Imported from aragem model, gpr from Uniprot